One subsystem of AGORA2 Bacillus cereus HuA3 9, a genome-scale metabolic model of Bacillus cereus HuA3 9, version 2.01: 10 reactions and 16 genes.

1. glutamate-1-semialdehyde aminotransferase, EC 5.4.3.8
   L-Glutamate 1-semialdehyde <=> 5-Amino-4-oxopentanoate  (cytosol)
   Genes: IGA_RS29200 or IGA_RS18345
   MetaNetX MNXR2422

2. Porphobilinogen Synthase, EC 4.2.1.24
   2 5-Amino-4-oxopentanoate => 2 H2O + H+ + Porphobilinogen  (cytosol)
   Genes: IGA_RS18340
   Rhea 24067; KEGG R00036; MetaNetX MNXR103095

3. Hydroxymethylbilane Synthase, EC 2.5.1.61, 4.3.1.8
   H2O + 4 Porphobilinogen => Hydroxymethylbilane + 4 Ammonium  (cytosol)
   Genes: IGA_RS18330
   Rhea 13188; KEGG R00084; MetaNetX MNXR100658

4. Uroporphyrinogen-Iii Synthase, EC 4.2.1.75
   Hydroxymethylbilane => H2O + Uroporphyrinogen III  (cytosol)
   Genes: (WP_016096064.1 or IGA_RS18335 or IGA_RS00900) or (IGA_RS00195 or WP_002065268.1)
   KEGG R03165; MetaNetX MNXR105139

5. Uroporphyrinogen Decarboxylase (Uroporphyrinogen Iii), EC 4.1.1.37
   4 H+ + Uroporphyrinogen III => 4 CO2 + Coproporphyrinogen III  (cytosol)
   Genes: IGA_RS05965
   KEGG R03197; MetaNetX MNXR105140

6. Coproporphyrinogen Oxidase (O2 Required), EC 1.3.3.3
   Coproporphyrinogen III + 2 H+ + O2 => 2 CO2 + 2 H2O + Protoporphyrinogen IX  (cytosol)
   Genes: IGA_RS19035
   Rhea 18260; KEGG R03220; MetaNetX MNXR96880

7. protoporphyrin hydrolase, EC 1.3.3.4
   3 O2 + 2 Protoporphyrinogen IX => 6 H2O + 2 Protoporphyrin  (cytosol)
   Genes: IGA_RS11575 or IGA_RS05955
   MetaNetX MNXR69777

8. Ferrochelatase, Cytosol
   Fe2+ + Protoporphyrin => 2 H+ + Protoheme  (cytosol)
   Genes: IGA_RS05600 or IGA_RS05960
   MetaNetX MNXR70157

9. Heme O synthase, EC 2.5.1.-
   Farnesyl diphosphate + H2O + Protoheme => Heme O + Diphosphate  (cytosol)
   Genes: IGA_RS20950
   MetaNetX MNXR83103

10. uroporphyrinogen decarboxylase (uroporphyrinogen I), EC 4.1.1.37
   UroporphyrinogenI + 4 H+ => 4 CO2 + Coproporphyrinogen I  (cytosol)
   Genes: IGA_RS05965
   MetaNetX MNXR5289

Genes: IGA_RS19035, IGA_RS05600, IGA_RS05960, IGA_RS29200, IGA_RS18345, IGA_RS20950, IGA_RS18330, IGA_RS18340, IGA_RS11575, IGA_RS05955, WP_016096064.1, IGA_RS18335, IGA_RS00900, IGA_RS00195, WP_002065268.1, IGA_RS05965

Subsystem: Heme synthesis